Porphyrin and chlorophyll metabolism in Lacticaseibacillus rhamnosus
Subsystem of Lactobacillus rhamnosus strain 24 (Tjmoutinho/Lactobacillus), a genome-scale metabolic model of Lacticaseibacillus rhamnosus. It holds 14 reactions and 3 genes.
The model file names no subsystems; reactions are grouped by the subsystem or pathway that their identifiers have in BiGG, VMH, KEGG or MetaCyc, so a group may be only a fragment of its pathway.

1. L-Glutamate:tRNA(Glu) ligase (AMP-forming), EC 6.1.1.17, 6.1.1.24
   ATP + L-Glutamate + tRNA-Glu -> PPi + AMP + H+ + L-Glutamyl-tRNA-Glu  (cytosol)
   Genes: 47715__SBML_DOTCSBML_DOT__peg_._1132

2. Coproporphyrinogen:oxygen oxidoreductase(decarboxylating), EC 1.3.3.3
   O2 + 2 H+ + CoproporphyrinogenIII <-> 2 H2O + 2 CO2 + ProtoporphyrinogenIX  (cytosol)
   Genes: 47715__SBML_DOTCSBML_DOT__peg_._100

3. protoheme ferro-lyase (protoporphyrin-forming), EC 4.99.1.1
   Protoporphyrin + Fe2+ <-> Heme + 2 H+  (cytosol)
   Genes: 47715__SBML_DOTCSBML_DOT__peg_._1362

4. Protoporphyrinogen-IX:oxygen oxidoreductase, EC 1.3.3.4
   6 H2O + 2 Protoporphyrin -> 3 O2 + 2 ProtoporphyrinogenIX  (cytosol)

5. Nicotinate-nucleotide:dimethylbenzimidazole phospho-D-ribosyltransferase, EC 2.4.2.21
   Nicotinate ribonucleotide + Dimethylbenzimidazole -> H+ + Niacin + alpha-Ribazole 5'-phosphate  (cytosol)

6. alpha-ribazole 5-phosphate phosphatase, EC 3.1.3.73
   H2O + alpha-Ribazole 5'-phosphate -> Phosphate + alpha-Ribazole  (cytosol)

7. Adenosylcobalamin 5'-phosphate synthase, EC 2.7.8.26
   alpha-Ribazole + Adenosylcobinamide-GDP -> H+ + GMP + Calomide  (cytosol)

8. Uroporphyrinogen-III carboxy-lyase, EC 4.1.1.37
   4 CO2 + CoproporphyrinogenIII -> 4 H+ + UroporphyrinogenIII  (cytosol)

9. S-Adenosyl-L-methionine:uroporphyrin-III C-methyltransferase, EC 2.1.1.107
   2 S-Adenosyl-L-methionine + UroporphyrinogenIII -> 2 S-Adenosyl-homocysteine + H+ + Precorrin 2  (cytosol)

10. S-Adenosyl-L-methionine:uroporphyrin-III C-methyltransferase, EC 1.3.1.76
   NAD + Precorrin 2 -> NADH + 2 H+ + Sirohydrochlorin  (cytosol)

11. S-Adenosyl-L-methionine:uroporphyrin-III C-methyltransferase, EC 4.99.1.4
   Sirohydrochlorin + Fe2+ -> 2 H+ + Siroheme  (cytosol)

12. ATP:cobinamide Cobeta-adenosyltransferase, EC 2.5.1.17
   ATP + H+ + Cobinamide -> Triphosphate + Adenosyl cobinamide  (cytosol)

13. rxn04413, EC 2.7.1.156
   GTP + Adenosyl cobinamide -> GDP + H+ + Adenosyl cobinamide phosphate  (cytosol)

14. Adenosyl cobinamide phosphate guanyltransferase, EC 2.7.7.62
   GTP + Adenosyl cobinamide phosphate -> PPi + H+ + Adenosylcobinamide-GDP  (cytosol)

Genes: 47715__SBML_DOTCSBML_DOT__peg_._1132, 47715__SBML_DOTCSBML_DOT__peg_._100, 47715__SBML_DOTCSBML_DOT__peg_._1362